Fructose Metabolism (SMP0441257)

Organism: Laribacter hongkongensis HLHK9
Category: Metabolite Pathway / Metabolic
Propagated by homology from SMP0000930

Description:
Fructose metabolism begins with the transport of Beta-D-fructofuranose through a fructose PTS permease, resulting in a Beta-D-fructofuranose 1-phosphate. This compound is phosphorylated by an ATP driven 1-phosphofructokinase resulting in a fructose 1,6-biphosphate. This compound can either react with a fructose bisphosphate aldolase class 1 resulting in D-glyceraldehyde 3-phosphate and a dihydroxyacetone phosphate or through a fructose biphosphate aldolase class 2 resulting in a D-glyceraldehyde 3-phosphate. This compound can then either react in a reversible triosephosphate isomerase resulting in a dihydroxyacetone phosphate or react with a phosphate through a NAD dependent Glyceraldehyde 3-phosphate dehydrogenase resulting in a glyceric acid 1,3-biphosphate. This compound is desphosphorylated by a phosphoglycerate kinase resulting in a 3-phosphoglyceric acid.This compound in turn can either react with a 2,3-bisphosphoglycerate-independent phosphoglycerate mutase or a 2,3-bisphosphoglycerate-independent phosphoglycerate mutase resulting in a 2-phospho-D-glyceric acid. This compound interacts with an enolase resulting in a phosphoenolpyruvic acid and water. Phosphoenolpyruvic acid can react either through a AMP driven phosphoenoylpyruvate synthase or a ADP driven pyruvate kinase protein complex resulting in a pyruvic acid. Pyruvic acid reacts with CoA through a NAD driven pyruvate dehydrogenase complex resulting in a carbon dioxide and a Acetyl-CoA which gets incorporated into the TCA cycle pathway.